model_iRV930 (hongzhonglu/AlphaGEM): Phenylalanine, tyrosine and tryptophan biosynthesis
Organism: an organism or community that the file does not name
22 reactions and 15 genes.

reaction | equation | compartment | EC | gene rule | PMID
R01826_C25__cyto: Phosphoenolpyruvate+D-Erythrose4-phosphate+H2O=>2-Dehydro-3-deoxy-D-arabino-heptonate7-phosphate+Orthophosphate | Phosphoenolpyruvate + D-Erythrose 4-phosphate + H2O -> 2-Dehydro-3-deoxy-D-arabino-heptonate 7-phosphate + Orthophosphate | CYTOPLASM | 2.5.1.54 | ARO3 [CAALFM_C202030WA] or ARO4 [CAALFM_C105110CA] | -
R03083_C25__cyto: 2-Dehydro-3-deoxy-D-arabino-heptonate7-phosphate=>3-Dehydroquinate+Orthophosphate | 2-Dehydro-3-deoxy-D-arabino-heptonate 7-phosphate -> 3-Dehydroquinate + Orthophosphate | CYTOPLASM | 4.2.3.4 | ARO1 [CAALFM_C400890WA] | -
R03084_C25__cyto: 3-Dehydroquinate=>3-Dehydroshikimate+H2O | 3-Dehydroquinate -> 3-Dehydroshikimate + H2O | CYTOPLASM | 4.2.1.10 | ARO1 [CAALFM_C400890WA] or DQD1 [CAALFM_C207260CA] | -
R02413_C25__cyto: Shikimate+NADP+<=>3-Dehydroshikimate+NADPH+H+ | Shikimate + NADP+ <-> NADPH + H+ + 3-Dehydroshikimate | CYTOPLASM | 1.1.1.25, 1.1.1.282 | ARO1 [CAALFM_C400890WA] | -
R00734_C25__cyto: L-Tyrosine+2-Oxoglutarate<=>3-(4-Hydroxyphenyl)pyruvate+L-Glutamate | 2-Oxoglutarate + L-Tyrosine <-> 3-(4-Hydroxyphenyl)pyruvate + L-Glutamate | CYTOPLASM | 2.6.1.5, 2.6.1.57, 2.6.1.9 | HIS5 [CAALFM_C400650WA] or ARO8 [CAALFM_C200340CA] or ARO9 [CAALFM_C405560CA] | -
R00694_C25__cyto: L-Phenylalanine+2-Oxoglutarate<=>Phenylpyruvate+L-Glutamate | 2-Oxoglutarate + L-Phenylalanine <-> Phenylpyruvate + L-Glutamate | CYTOPLASM | 2.6.1.5, 2.6.1.57, 2.6.1.9 | ARO8 [CAALFM_C200340CA] or HIS5 [CAALFM_C400650WA] or ARO9 [CAALFM_C405560CA] | -
R00691_C25__cyto: L-Arogenate=>L-Phenylalanine+H2O+CO2 | L-Arogenate -> L-Phenylalanine + H2O + CO2 | CYTOPLASM | 4.2.1.91 | - | -
R02412_C25__cyto: ATP+Shikimate<=>ADP+Shikimate3-phosphate | ATP + Shikimate <-> ADP + Shikimate 3-phosphate | CYTOPLASM | 2.7.1.71 | ARO1 [CAALFM_C400890WA] | -
R03460_C25__cyto: Phosphoenolpyruvate+Shikimate3-phosphate<=>Orthophosphate+5-O-(1-Carboxyvinyl)-3-phosphoshikimate | Phosphoenolpyruvate + Shikimate 3-phosphate <-> Orthophosphate + 5-O-(1-Carboxyvinyl)-3-phosphoshikimate | CYTOPLASM | 2.5.1.19 | ARO1 [CAALFM_C400890WA] | -
R01714_C25__cyto: 5-O-(1-Carboxyvinyl)-3-phosphoshikimate=>Chorismate+Orthophosphate | 5-O-(1-Carboxyvinyl)-3-phosphoshikimate -> Chorismate + Orthophosphate | CYTOPLASM | 4.2.3.5 | ARO2 [CAALFM_CR07710WA] | -
R01715_C25__cyto: Chorismate=>Prephenate | Chorismate -> Prephenate | CYTOPLASM | 5.4.99.5 | ARO7 [CAALFM_C111500CA] | -
R01373_C25__cyto: Prephenate=>Phenylpyruvate+H2O+CO2 | Prephenate -> Phenylpyruvate + H2O + CO2 | CYTOPLASM | 4.2.1.91 | - | -
R01730_C25__cyto: Prephenate+NADP+=>3-(4-Hydroxyphenyl)pyruvate+CO2+NADPH+H+ | Prephenate + NADP+ -> NADPH + 3-(4-Hydroxyphenyl)pyruvate + H+ + CO2 | CYTOPLASM | 1.3.1.13 | TYR1 [CAALFM_C401880WA] | -
R01731_C25__cyto: Oxaloacetate+L-Arogenate<=>L-Aspartate+Prephenate | Oxaloacetate + L-Arogenate <-> L-Aspartate + Prephenate | CYTOPLASM | 2.6.1.57, 2.6.1.78 | ARO9 [CAALFM_C405560CA] or ARO8 [CAALFM_C200340CA] | -
R00986_C25__cyto: Chorismate+L-Glutamine=>Anthranilate+Pyruvate+L-Glutamate | Chorismate + L-Glutamine -> Pyruvate + Anthranilate + L-Glutamate | CYTOPLASM | 4.1.3.27 | TRP3 [CAALFM_C112210WA] or TRP2 [CAALFM_CR01590CA] | -
R01073_C25__cyto: N-(5-Phospho-D-ribosyl)anthranilate+Diphosphate<=>Anthranilate+5-Phospho-alpha-D-ribose1-diphosphate | Anthranilate + 5-Phospho-alpha-D-ribose 1-diphosphate <-> N-(5-Phospho-D-ribosyl)anthranilate + Diphosphate | CYTOPLASM | 2.4.2.18 | TRP4 [CAALFM_C407090CA] | -
R03509_C25__cyto: N-(5-Phospho-D-ribosyl)anthranilate=>1-(2-Carboxyphenylamino)-1-deoxy-D-ribulose5-phosphate | N-(5-Phospho-D-ribosyl)anthranilate -> 1-(2-Carboxyphenylamino)-1-deoxy-D-ribulose 5-phosphate | CYTOPLASM | 5.3.1.24 | TRP1 [CAALFM_C100120CA] | -
R03508_C25__cyto: 1-(2-Carboxyphenylamino)-1-deoxy-D-ribulose5-phosphate=>Indoleglycerolphosphate+CO2+H2O | 1-(2-Carboxyphenylamino)-1-deoxy-D-ribulose 5-phosphate -> Indoleglycerol phosphate + H2O + CO2 | CYTOPLASM | 4.1.1.48 | TRP3 [CAALFM_C112210WA] | -
R02340_C25__cyto: Indoleglycerolphosphate<=>Indole+D-Glyceraldehyde3-phosphate | Indoleglycerol phosphate <-> Indole + D-Glyceraldehyde 3-phosphate | CYTOPLASM | 4.1.2.8 | - | -
R00674_C25__cyto: L-Serine+Indole=>L-Tryptophan+H2O | L-Serine + Indole -> L-Tryptophan + H2O | CYTOPLASM | 4.2.1.122 | - | -
R02722_C25__cyto: L-Serine+Indoleglycerolphosphate=>L-Tryptophan+D-Glyceraldehyde3-phosphate+H2O | L-Serine + Indoleglycerol phosphate -> L-Tryptophan + D-Glyceraldehyde 3-phosphate + H2O | CYTOPLASM | 4.2.1.20 | TRP5 [CAALFM_C406110CA] | -
R00985_C25__cyto: Chorismate+Ammonia=>Anthranilate+Pyruvate+H2O | Ammonia + Chorismate -> Pyruvate + Anthranilate + H2O | CYTOPLASM | 4.1.3.27 | TRP2 [CAALFM_CR01590CA] or TRP3 [CAALFM_C112210WA] | -